YH_bin_26_pep (JianfengLiu1/Biohydrogen_GEMs_iMeta), a genome-scale metabolic model of an organism or community that the file does not name: subsystems with one or two reactions
The model file names no subsystems; reactions are grouped by the subsystem or pathway that their identifiers have in BiGG, VMH, KEGG or MetaCyc, so a group may be only a fragment of its pathway.

Pantothenate and CoA biosynthesis
1. 2-dehydropantoate formaldehyde-lyase (3-methyl-2-oxobutanoate-forming), EC 2.1.2.11, 4.1.2.12
   2-Dehydropantoate <-> 3-Methyl-2-oxobutanoate + Formaldehyde  (cytosol)
   Genes: YH_bin_26_GM001839

Nucleotides and nucleic acids
1. 3  nucleotidase  guanosine 3  phosphate, EC 3.1.3.6
   Guanosine 3 phosphate + H2O <-> Guanosine + Phosphate  (cytosol)
   Genes: YH_bin_26_GM002248
2. Phosphoribosylaminoimidazole synthetase, EC 6.3.3.1
   ATP + 2-(Formamido)-N1-(5-phospho-D-ribosyl)acetamidine -> ADP + 5-amino-1-(5-phospho-D-ribosyl)imidazole + H+ + Phosphate  (cytosol)
   Genes: YH_bin_26_GM001197

Aromatic Acid Breakdown
1. Aldehyde dehydrogenase  4 hydroxyphenylacetaldehyde  NAD, EC 1.2.1.53
   4-Hydroxyphenylacetaldehyde + H2O + NAD+ <-> 4-Hydroxyphenylacetate + 2 H+ + NADH  (cytosol)
   Genes: YH_bin_26_GM000536

Alanine, aspartate and glutamate metabolism
1. A4GA
   4-Aminobutanoate + Glyoxylate -> Glycine + Succinic semialdehyde  (cytosol)
2. Serine-pyruvate aminotransferase, EC 2.6.1.51
   Pyruvate + L-Serine -> L-Alanine + Hydroxypyruvate  (cytosol)

Selenoamino acid metabolism
1. O3-Acetyl-L-serine acetate-lyase (adding hydrogen sulfide), cytosol, EC 2.5.1.47
   O-Acetyl-L-serine + Selenide -> Acetate + Selenocysteine  (cytosol)
2. Selenocysteine lyase (nadph)
   NADPH + Selenocysteine -> L-Alanine + NADP+ + Selenide  (cytosol)
   Genes: YH_bin_26_GM000397

Alternate Carbon, Butanediol Metabolism
1. Acetoin dehydrogenase
   R Acetoin + CoA + NAD+ -> Acetaldehyde + Acetyl-CoA + H+ + NADH  (cytosol)
   Genes: YH_bin_26_GM001540

Nucleotides
1. Adenylate kinase (d form)
   DAMP + DATP <-> 2 DADP  (cytosol)
   Genes: YH_bin_26_GM001009 or YH_bin_26_GM001931

aminophosphonate metabolism
1. 2 aminoethylphosphonate pyruvate transaminase, EC 2.6.1.37
   2-Aminoethylphosphonate + Pyruvate -> Phosphonoacetaldehyde + L-Alanine + H+  (cytosol)

Thiamine metabolism
1. 4 amino 5 hydroxymethyl 2 methylpyrimidine synthetase
   5-amino-1-(5-phospho-D-ribosyl)imidazole + 2 H+ -> 4-Amino-5-hydroxymethyl-2-methylpyrimidine + Glycolaldehyde + Phosphate  (cytosol)
   Genes: YH_bin_26_GM001880
2. Thiamin phosphatase, EC 3.1.3.2
   H2O + Thiamin monophosphate -> Phosphate + Thiamin  (cytosol)

Coenzymes and prosthetic groups
1. 4 amino 5 hydroxymethyl 2 methylpyrimidine synthetase
   5-amino-1-(5-phospho-D-ribosyl)imidazole + H2O -> 4-Amino-5-hydroxymethyl-2-methylpyrimidine + Glycolaldehyde + 0.5 O2 + Phosphate  (cytosol)
   Genes: YH_bin_26_GM002273

Amino acid metabolism: Cysteine and Methionine metabolism
1. O-aceytlhomoserine thiol lyase
   O Acetyl L homoserine + Hydrogen sulfide -> Acetate + L-Homocysteine + H+  (cytosol)
   Genes: YH_bin_26_GM001340

IMP Biosynthesis
1. Phosphoribosylaminoimidazole carboxylase, EC 4.1.1.21
   5-amino-1-(5-phospho-D-ribosyl)imidazole + CO2 <-> 5-amino-1-(5-phospho-D-ribosyl)imidazole-4-carboxylate + H+  (cytosol)
   Genes: YH_bin_26_GM000647

Vitamin B12 and protoheme metabolism
1. SAMU3
   S-Adenosyl-L-methionine + 7 H+ + Uroporphyrinogen III -> S-Adenosyl-L-homocysteine + Precorrin-1  (cytosol)
   Genes: YH_bin_26_GM001312
2. ALMPC
   S-Adenosyl-L-methionine + Precorrin-1 -> S-Adenosyl-L-homocysteine + Dihydrosirohydrochlorin + 8 H+  (cytosol)
   Genes: YH_bin_26_GM001312

Methylglyoxal Metabolism
1. Methylglyoxal synthase, EC 4.2.3.3
   Dihydroxyacetone phosphate -> Methylglyoxal + Phosphate  (cytosol)
   Genes: none (spontaneous)
2. Aldose reductase (methylglyoxal), EC 1.1.1.-
   H+ + Methylglyoxal + NADPH -> Acetol cytosol + NADP+  (cytosol)
   Genes: YH_bin_26_GM000603

Ubiquinone and other terpenoid-quinone biosynthesis
1. AMMQLT8_2
   2-Demethylmenaquinol 8 + S-Adenosyl-L-methionine -> S-Adenosyl-L-homocysteine + 3 H+ + Menaquinone 8  (cytosol)

Cofactor and Prosthetic Group Biosynthesis, Pantothenate and CoA Biosynthesis
1. ATP:pantetheine-4'-phosphate adenylyltransferase, EC 2.7.7.3
   ATP + H+ + Pantetheine 4'-phosphate -> Dephospho-CoA + Diphosphate  (cytosol)

Pentose and glucuronate interconversions
1. Arabinose reductase, EC 1.1.1.2, 1.1.1.21
   L-Arabinose + H+ + NADPH -> L Arabinitol + NADP+  (cytosol)
   Genes: YH_bin_26_GM001123
2. D-ribulokinase (D-ribulose), EC 2.7.1.16, 2.7.1.47
   ATP + D-Ribulose -> ADP + H+ + D-Ribulose 5-phosphate  (cytosol)
   Genes: YH_bin_26_GM002144

Nicotinate and nicotinamide metabolism
1. L-aspartate oxidase, EC 1.4.1.21
   L-Aspartate + NAD+ -> 2 H+ + Iminoaspartate + NADH  (cytosol)
   Genes: YH_bin_26_GM000781

arsenate detoxification II
1. Arsenate reductase (thioredoxin), EC 1.20.4.1, 1.20.4.4
   Arsenate + Reduced thioredoxin + 2 H+ -> Arsenite + H2O + Oxidized thioredoxin  (cytosol)
   Genes: YH_bin_26_GM002317

Cellulose Metabolism
1. Cellobiose phosphorylase, EC 2.4.1.20
   Cellobiose + Phosphate <-> D-Glucose 1-phosphate + D-Glucose  (cytosol)

Other Amino Acid Metabolism
1. Choline dehydrogenase, EC 1.1.1.1
   Choline + NAD+ -> Betaine aldehyde + H+ + NADH  (cytosol)
   Genes: YH_bin_26_GM001525

Oxidoreduction of electron transfer metabolites
1. CO2FO
   Carbon monoxide + Oxidized ferredoxin + H2O -> CO2 + Reduced ferredoxin + 2 H+  (cytosol)
   Genes: YH_bin_26_GM000637 or YH_bin_26_GM000775
2. NADH dehydrogenase (ubiquinone-8 & 3.5 protons), EC 1.6.5.3
   4.5 H+ [cytosol] + NADH [cytosol] + Ubiquinone-8 [cytosol] -> 3.5 H+ [extracellular space] + NAD+ [cytosol] + Ubiquinol-8 [cytosol]
   Genes: YH_bin_26_GM001283

Pyrimidine metabolism
1. DCMP deaminase, EC 3.5.4.12
   DCMP + H2O + H+ -> DUMP + Ammonium  (cytosol)
   Genes: YH_bin_26_GM000352
2. Pyruvate kinase(5), EC 2.7.1.40
   H+ + IDP + Phosphoenolpyruvate -> ITP + Pyruvate  (cytosol)
   Genes: YH_bin_26_GM001927

Polyprenyl Metabolism
1. Decaprenyl synthase, EC 2.5.1.91
   Farnesyl diphosphate + 7 Isopentenyl diphosphate -> All trans Decaprenyl diphosphate + 7 Diphosphate  (cytosol)
   Genes: YH_bin_26_GM001602
2. Undecaprenyl-diphosphate synthase
   All trans Decaprenyl diphosphate + Isopentenyl diphosphate + H+ -> Diphosphate + Undecaprenyl diphosphate  (cytosol)
   Genes: YH_bin_26_GM001602

Energy Production and Conversion
1. FADH2 dehydrogenase (menaquinone 7 as acceptor)
   FADH2 + Menaquinone 7 -> FAD + Menaquinol 7  (cytosol)
   Genes: YH_bin_26_GM001453
2. Phosphofructokinase (s7p)
   ATP + Sedoheptulose 7-phosphate -> ADP + Sedoheptulose 1,7-bisphosphate + H+  (cytosol)

Methane metabolism
1. Formate dehydrogenase, EC 1.2.1.2
   Formate + NAD+ -> CO2 + NADH  (cytosol)
   Genes: YH_bin_26_GM001292 or YH_bin_26_GM001452 or YH_bin_26_GM002026

PEP-dependent transporter
1. FUCpts
   L-fuculose [extracellular space] + Phosphoenolpyruvate [cytosol] -> L-Fuculose 1-phosphate [cytosol] + Pyruvate [cytosol]

Galactose metabolism
1. Galactose 1 phosphate uridylyltransferase, EC 2.7.7.10, 2.7.7.64
   Alpha-D-Galactose 1-phosphate + H+ + UTP <-> Diphosphate + UDPgalactose  (cytosol)

Alternate Carbon, Ascorbate and Aldarate Metabolism
1. Galacturonate dehydrogenase
   D-Galacturonate + H2O + NAD+ <-> D-Galactarate + 2 H+ + NADH  (cytosol)

One carbon pool by folate
1. Glycine cleavage complex, EC 2.1.2.10
   S Aminomethyldihydrolipoylprotein CH6NS2X + 5,6,7,8-Tetrahydrofolate -> Dihydrolipolprotein H2S2X + 5,10-Methylenetetrahydrofolate + Ammonium  (cytosol)
   Genes: YH_bin_26_GM000931 or YH_bin_26_GM001440
2. MRF
   Reduced ferredoxin + 3 H+ + 5,10-Methylenetetrahydrofolate -> 5-Methyltetrahydrofolate + Oxidized ferredoxin  (cytosol)

Nitrogen metabolism
1. Glycine cleavage system, cytosol, EC 1.4.4.2, 1.8.1.4, 2.1.2.10
   CO2 + 5,10-Methylenetetrahydrofolate + NADH + Ammonium -> Glycine + NAD+ + 5,6,7,8-Tetrahydrofolate  (cytosol)
   Genes: YH_bin_26_GM001440
2. Nitrite Reductase (Menaquinole-8, periplasm)
   2 H+ [periplasm] + 3 Menaquinol 8 [cytosol] + Nitrite [periplasm] -> 2 H2O [periplasm] + 3 Menaquinone 8 [cytosol] + Ammonium [periplasm]
   Genes: YH_bin_26_GM000870 and YH_bin_26_GM000871

Hydrogen production
1. Bidirectional [NiFe] Hydrogenase, EC 1.12.1.3, 1.12.1.5
   H+ + NADPH <-> Hydrogen + NADP+  (cytosol)
   Genes: YH_bin_26_GM001283 and YH_bin_26_GM001565

Cholesterol metabolism
1. Hydroxymethylglutaryl CoA synthase, EC 2.3.3.10
   Acetoacetyl-CoA + Acetyl-CoA + H2O -> CoA + H+ + Hydroxymethylglutaryl CoA  (cytosol)
   Genes: YH_bin_26_GM001946

Sulfite metabolism
1. 3-Mercaptopyruvate:Cyanide Sulfurtransferase
   Mercaptopyruvate + Sulfite -> Pyruvate + Thiosulfate  (cytosol)

Amino acid metabolism: Valine, Leucine and Isoleucine biosynthesis
1. Ketol-acid reductoisomerase
   (S)-2-Aceto-2-hydroxybutanoate -> (R)-3-Hydroxy-3-methyl-2-oxopentanoate  (cytosol)
   Genes: YH_bin_26_GM002288
2. Ketol-acid reductoisomerase, (R)-2,3-Dihydroxy-3-methylpentanoate forming
   (R)-3-Hydroxy-3-methyl-2-oxopentanoate + H+ + NADPH -> (R)-2,3-Dihydroxy-3-methylpentanoate + NADP+  (cytosol)
   Genes: YH_bin_26_GM002288

Fatty acid elongation
1. B-ketoacyl synthetase (palmitate, n-C16:0), EC 2.3.1.41, 2.3.1.85
   Acetyl-CoA + 20 H+ + 7 Malonyl CoA + 14 NADPH -> 7 CO2 + 8 CoA + 6 H2O + Hexadecanoate (n-C16:0) + 14 NADP+  (cytosol)
   Genes: YH_bin_26_GM000897

Fructose and mannose metabolism
1. Mannose 1 phosphate guanylyltransferase, EC 2.7.7.13
   GTP + H+ + D-Mannose 1-phosphate -> GDP-D-mannose + Diphosphate  (cytosol)
   Genes: YH_bin_26_GM001519 or YH_bin_26_GM002466
2. D sorbitol dehydrogenase  D fructose producing, EC 1.1.1.14, 1.1.1.15
   NAD+ + D-Sorbitol -> D-Fructose + H+ + NADH  (cytosol)
   Genes: YH_bin_26_GM000378 or YH_bin_26_GM001889

Terpenoid backbone biosynthesis
1. MECDPDH4E
   2-C-methyl-D-erythritol 2,4-cyclodiphosphate + Reduced ferredoxin + H+ <-> Oxidized ferredoxin + 1-hydroxy-2-methyl-2-(E)-butenyl 4-diphosphate + H2O  (cytosol)
   Genes: YH_bin_26_GM001606

NAD Metabolism
1. Nicotinate-mononucleotide adenylyltransferase, EC 6.3.5.1
   ATP + Deamino-NAD+ + L-Glutamine + H2O -> AMP + L-Glutamate + H+ + NAD+ + Diphosphate  (cytosol)
   Genes: YH_bin_26_GM000538

ATP-driven transport
1. NAabc
   ATP [cytosol] + H2O [cytosol] + Sodium [extracellular space] -> ADP [cytosol] + H+ [cytosol] + Sodium [cytosol] + Phosphate [cytosol]
   Genes: YH_bin_26_GM001506

Other
1. Ammomnium proton dissociation
   H+ + Ammonia <-> Ammonium  (cytosol)
   Genes: none (spontaneous)

Redox Metabolism
1. Nitronate Monooxygenase
   Ethanolamine + Reduced FMN + O2 -> Acetaldehyde + FMN C17H19N4O9P + Nitrite + 6 H+  (cytosol)
   Genes: YH_bin_26_GM000924

Biomass and maintenance functions
1. Nucleoside-triphosphatase (ATP), EC 3.6.1.15, 3.6.1.3, 3.6.1.5, 3.6.1.8, 3.6.3.1, 3.6.3.10, 3.6.3.11, 3.6.3.12, 3.6.3.14, 3.6.3.15, 3.6.3.16, 3.6.3.17, 3.6.3.18, 3.6.3.19, 3.6.3.2, 3.6.3.20, 3.6.3.21, 3.6.3.22, 3.6.3.23, 3.6.3.24, 3.6.3.25, 3.6.3.26, 3.6.3.27, 3.6.3.28, 3.6.3.29, 3.6.3.3, 3.6.3.30, 3.6.3.31, 3.6.3.32, 3.6.3.33, 3.6.3.34, 3.6.3.35, 3.6.3.36, 3.6.3.37, 3.6.3.38, 3.6.3.39, 3.6.3.4, 3.6.3.40, 3.6.3.41, 3.6.3.42, 3.6.3.43, 3.6.3.44, 3.6.3.46, 3.6.3.47, 3.6.3.48, 3.6.3.49, 3.6.3.5, 3.6.3.50, 3.6.3.51, 3.6.3.52, 3.6.3.53, 3.6.3.54, 3.6.3.6, 3.6.3.7, 3.6.3.8, 3.6.3.9, 3.6.4.1, 3.6.4.10, 3.6.4.11, 3.6.4.12, 3.6.4.13, 3.6.4.2, 3.6.4.3, 3.6.4.4, 3.6.4.5, 3.6.4.6, 3.6.4.7, 3.6.4.8, 3.6.4.9
   ATP + H2O -> ADP + H+ + Phosphate  (cytosol)
   Genes: YH_bin_26_GM001571
2. ATP maintenance requirement, EC 3.6.1.15, 3.6.1.3, 3.6.1.5
   ATP + H2O -> ADP + H+ + Phosphate  (cytosol)

Membrane bioenergetics
1. Nitrate reductase
   2 H+ [cytosol] + Menaquinol 7 [cytosol] + Nitrate [cytosol] -> H2O [cytosol] + 2 H+ [extracellular space] + Menaquinone 7 [cytosol] + Nitrite [cytosol]
   Genes: YH_bin_26_GM000205

Stickland Reaction
1. OIVD2E
   (S)-3-Methyl-2-oxopentanoate + CoA + 4 H+ + NAD+ -> CO2 + 2-methylbutanoyl-CoA + NADH  (cytosol)
2. VOR2bE
   3-Methyl-2-oxobutanoate + CoA + Oxidized ferredoxin -> CO2 + Reduced ferredoxin + H+ + Isobutyryl-CoA  (cytosol)
   Genes: YH_bin_26_GM002217

Vitamin B6 metabolism
1. P52O
   2-Oxoglutarate + Pyridoxamine 5'-phosphate -> D-Glutamate + Pyridoxal 5'-phosphate  (cytosol)

Phosphonate and phosphate metabolism
1. PHHL2
   Phosphonoacetaldehyde + H2O + H+ + NAD+ -> NADH + Phosphonoacetate  (cytosol)
   Genes: YH_bin_26_GM000536
2. PHHL
   H2O + Phosphonoacetate <-> Acetate + 3 H+ + Phosphate  (cytosol)

Anaplerotic Reactions
1. Inorganic diphosphatase, EC 3.6.1.1
   H2O + Diphosphate -> H+ + 2 Phosphate  (cytosol)
   Genes: YH_bin_26_GM001547
2. Inorganic triphosphatase, EC 3.6.1.25
   H2O + Inorganic triphosphate -> H+ + Phosphate + Diphosphate  (cytosol)
   Genes: YH_bin_26_GM001547

CoA Biosynthesis
1. 4'-Phosphopantothenate:L-cysteine ligase, EC 6.3.2.5
   D-4'-Phosphopantothenate + ATP + L-Cysteine -> N-((R)-4-Phosphopantothenoyl)-L-cysteine + AMP + H+ + Diphosphate  (cytosol)
   Genes: YH_bin_26_GM000805

Amino acid metabolism: Proline and Arginine metabolism
1. Prolyl 4-hydroxylase, EC 1.14.11.2
   2-Oxoglutarate + O2 + L-Proline -> Trans 4 Hydroxy L proline + CO2 + Succinate  (cytosol)

Translation
1. Pseudouridylate synthase
   Alpha-D-Ribose 5-phosphate + Uracil -> H2O + Pseudouridine 5 phosphate  (cytosol)
   Genes: YH_bin_26_GM001208

Carbohydrate Metabolism
1. Ribokinase reversible
   ATP + D-Ribose -> ADP + Alpha-D-Ribose 5-phosphate + H+  (cytosol)

ROS Detoxification
1. Superoxide dismutase, EC 1.15.1.1
   2 H+ + 2 Superoxide anion -> Hydrogen peroxide + O2  (cytosol)
   Genes: YH_bin_26_GM001720

Glycogen and sucrose metabolism
1. Sucrose phosphate synthase, EC 2.4.1.14
   D-Fructose 6-phosphate + UDPglucose -> H+ + Sucrose 6-phosphate + UDP  (cytosol)
   Genes: YH_bin_26_GM001138
2. Sucrose-phosphate phosphatase, EC 3.1.3.24
   H2O + Sucrose 6-phosphate -> Phosphate + Sucrose  (cytosol)

Sulfur metabolism
1. Sulfite reductase (menaquinol) periplasmic
   2 H+ [periplasm] + 3 Menaquinol 8 [cytosol] + Sulfite [periplasm] -> 3 H2O [periplasm] + Hydrogen sulfide [periplasm] + 3 Menaquinone 8 [cytosol]
   Genes: YH_bin_26_GM000870 and YH_bin_26_GM000871

Phosphate and sulfur
1. Sulfite reductase  NADPH2, EC 1.8.1.2
   3 H2O + Hydrogen sulfide + 3 NADP+ <-> 5 H+ + 3 NADPH + Sulfite  (cytosol)

Tryptophan metabolism
1. Tryptophan transaminase, EC 2.6.1.27
   2-Oxoglutarate + L-Tryptophan <-> L-Glutamate + Indolepyruvate  (cytosol)
   Genes: YH_bin_26_GM001524 or YH_bin_26_GM002414

Cell Wall/Membrane/Envelope Metabolism
1. UDP-N-acetylglucosamine diphosphorylase
   N-Acetyl-D-glucosamine 1-phosphate + UTP + H+ -> Diphosphate + UDP-N-acetyl-D-glucosamine  (cytosol)
   Genes: YH_bin_26_GM000833

Channel-type facilitator
1. Cation Diffusion Facilitator (Cdf) Tcdb:2.A.4.2.3
   Zinc [extracellular space] -> Zinc [cytosol]
   Genes: YH_bin_26_GM001693 or YH_bin_26_GM001843 or YH_bin_26_GM002002